# Inositol phosphate metabolism - Synechococcus sp. WH 7803
KEGG pathway syx00562
Organism: Synechococcus sp. WH 7803 (Prokaryotes > Bacteria > Cyanobacteriota > Synechococcus)
Projected from a reference pathway through KEGG orthologs, so not all of it need apply to this organism.
Class: Metabolism > Carbohydrate metabolism

Reactions
* 1D-myo-Inositol 3-phosphate => myo-Inositol. 1D-myo-Inositol 3-phosphate + H2O <=> myo-Inositol + Orthophosphate (R01187, EC 3.1.3.25). Catalysed by myo-inositol-1(or 4)-monophosphatase: suhB (SynWH7803_1241), SynWH7803_2198.
* Inositol 1-phosphate => myo-Inositol. Inositol 1-phosphate + H2O <=> myo-Inositol + Orthophosphate (R01185, EC 3.1.3.25). Catalysed by myo-inositol-1(or 4)-monophosphatase: suhB, SynWH7803_2198.
* Glycerone phosphate => D-Glyceraldehyde 3-phosphate. D-Glyceraldehyde 3-phosphate <=> Glycerone phosphate (R01015, EC 5.3.1.1). Catalysed by triosephosphate isomerase (TIM): tpiA (SynWH7803_1435).
* myo-Inositol 4-phosphate => myo-Inositol. myo-Inositol 4-phosphate + H2O <=> myo-Inositol + Orthophosphate (R01186, EC 3.1.3.25). Catalysed by myo-inositol-1(or 4)-monophosphatase: suhB, SynWH7803_2198.
